Nitrogen metabolism in [Clostridium] sp. 42 12 & CAG:75 (metagenomic species pangenome msp_0194)
Subsystem of Gut microbiome atlas model msp_0194, a genome-scale metabolic model of [Clostridium] sp. 42 12 & CAG:75 (metagenomic species pangenome msp_0194). It holds 7 reactions.
The model file names no subsystems; reactions are grouped by the subsystem or pathway that their identifiers have in BiGG, VMH, KEGG or MetaCyc, so a group may be only a fragment of its pathway.

- H+ + H2CO3 ⇌ H2O + CO2 in the cytosol. Carbonic acid hydro-lyase (EC 4.2.1.1), no gene assigned.
- NADH + 2 H+ + Hydroxylamine → H2O + NAD + NH3 in the cytosol. Ammonia:(acceptor) oxidoreductase (EC 1.7.1.10, 1.7.99.1), no gene assigned.
- 2 H2O + R-CN ⇌ NH3 + Carboxylic acid in the cytosol. Nitrile aminohydrolase (EC 3.5.5.1, 3.5.5.2, 3.5.5.5, 3.5.5.7), no gene assigned.
- ADP + Carbamoylphosphate → ATP + H+ + Carbamate in the cytosol. ATP:carbamate phosphotransferase (EC 2.7.2.2), no gene assigned.
- 16 H2O + 16 ATP + N2 + 8 Reducedferredoxin ⇌ 16 ADP + 16 Phosphate + 2 NH3 + 6 H+ + 8 Oxidizedferredoxin + H2 in the cytosol. reduced ferredoxin:dinitrogen oxidoreductase (ATP-hydrolysing) (EC 1.18.6.1), no gene assigned.
- O2 + FMNH2 + Ethylnitronate → H2O + FMN + Acetaldehyde + Nitrite in the cytosol. ethylnitronate:oxygen 2-oxidoreductase (nitrite-forming) (EC 1.13.12.16), no gene assigned.
- 2 H+ + Nitrite + Cytochrome c2+ → H2O + Cytochrome c3+ + NO in the cytosol. Ferrocytochrome-c:oxygen oxidoreductase (EC 1.7.2.1), no gene assigned.